One subsystem of AGORA2 Acinetobacter baumannii ZWS1122, a genome-scale metabolic model of Acinetobacter baumannii ZWS1122, version 2.01: 10 reactions and 18 genes.

1. Alanine Racemase, EC 5.1.1.1
   L-alanine ⇌ D-alanine  (cytosol)
   Genes: 1223564.3.132.peg or 1223564.3.2555.peg

2. D-alanine--D-alanine ligase (EC 6.3.2.4)
   2 D-alanine + ATP → ADP + D-Alanyl-D-alanine + H+ + phosphate  (cytosol)

3. D-Amino acid dehydrogenase, EC 1.4.99.1
   D-alanine + FAD + H2O → FADH2 + Ammonium + Pyruvate  (cytosol)
   Genes: B825_RS20405 or B825_RS19855

4. ala-L[c]:3-oxopropanoate aminotransferase, EC 2.6.1.18
   2-methyl-3-oxopropanoate + L-alanine ⇌ (S)-3-aminoisobutyric acid + Pyruvate  (cytosol)
   Genes: B825_RS37365

5. Argininosuccinate Lyase, EC 4.3.2.1
   N(omega)-(L-Arginino)succinate ⇌ L-arginine + Fumarate  (cytosol)
   Genes: 1223564.3.2659_25.peg or 1223564.3.405_26.peg

6. Argininosuccinate Synthase, EC 6.3.4.5
   L-aspartate + ATP + L-citrulline → AMP + N(omega)-(L-Arginino)succinate + H+ + Diphosphate  (cytosol)
   Genes: 1223564.3.1323_23.peg

7. Asparagine Synthase (Glutamine-Hydrolysing), EC 6.3.5.4
   L-aspartate + ATP + L-glutamine + H2O → AMP + L-asparagine + L-glutamate + H+ + Diphosphate  (cytosol)

8. L-Asparagine Amidohydrolase / Cyanoamino Acid Metabolism / Nitrogen Metabolism Ec:3.5.1.1 Ec:3.5.1.38
   L-asparagine + H2O → L-aspartate + Ammonium  (cytosol)
   Genes: 1223564.3.1718_15.peg or 1223564.3.560_16.peg

9. L-aspartase, EC 4.3.1.1
   L-aspartate → Fumarate + Ammonium  (cytosol)
   Genes: B825_RS29050

10. Aspartate Transaminase, EC 2.6.1.1
   2-Oxoglutarate + L-aspartate ⇌ L-glutamate + Oxaloacetate  (cytosol)
   Genes: 1223564.3.1669.peg or 1223564.3.1684.peg or 1223564.3.230.peg or 1223564.3.2333.peg or 1223564.3.275.peg or 1223564.3.3508.peg or 1223564.3.3574.peg

Subsystem: Alanine and aspartate metabolism